Reactions with no subsystem in Aspergillus (part 4 of 4)
Subsystem of panAsp_v3 (panAsp-GEM), a genome-scale metabolic model of Aspergillus. It holds 601 reactions and 188 genes.

- H2O + 1-Nitronaphthalene-5,6-oxide -> 1-Nitro-5,6-dihydroxy-dihydronaphthalene in the extracellular. 1-nitronaphthalene-5,6-oxide hydrolase (EC 3.3.2.9), encoded by cluster_10320. Added from OtherAsp via addRxnsAndMets()
- H2O + agmatine -> urea + putrescine in the extracellular. Agmatine amidinohydrolase (EC 3.5.3.11), encoded by cluster_9694. Added from OtherAsp via addRxnsAndMets()
- putrescine [extracellular] -> putrescine [cytoplasm]. Putrescine uptake, no gene assigned.
- H2O + oxygen + putrescine -> 4-aminobutanal + hydrogen peroxide + NH3 in the cytoplasm. Putrescine:oxygen oxidoreductase (deaminating) (EC 1.4.3.10, 1.4.3.22), encoded by cluster_3637. Added from OtherAsp via addRxnsAndMets()
- H2O + 7,12-Dimethylbenz[a]anthracene 5,6-oxide -> trans-5,6-Dihydro-5,6-dihydroxy-7,12-dimethylbenz[a]anthracene in the extracellular. microsomal epoxide hydrolase (EC 3.3.2.9), encoded by cluster_10320. Added from OtherAsp via addRxnsAndMets()
- H2O + Bromobenzene-2,3-oxide -> Bromobenzene-2,3-dihydrodiol in the extracellular. bromobenzene-2,3-oxide hydrolase (EC 3.3.2.9), encoded by cluster_10320. Added from OtherAsp via addRxnsAndMets()
- 2 H2O + Phenylacetonitrile <-> NH3 + phenylacetate in the cytoplasm. phenylacetonitrile aminohydrolase (EC 3.5.5.1), encoded by cluster_13647. Added from OtherAsp via addRxnsAndMets()
- H2O + 2-phenylacetamide <-> NH3 + phenylacetate in the cytoplasm. 2-phenylacetamide amidohydrolase (EC 3.5.1.4), encoded by cluster_16268. Added from OtherAsp via addRxnsAndMets()
- L-tryptophan + Dimethylallyl diphosphate -> diphosphate + 4-(3-Methylbut-2-enyl)-L-tryptophan in the cytoplasm. Dimethylallyl-diphosphate:L-tryptophan dimethylallyltransferase (EC 2.5.1.34), encoded by cluster_9470. Added from OtherAsp via addRxnsAndMets()
- 2 H2O + Benzonitrile <-> NH3 + Benzoate in the cytoplasm. Nitrile aminohydrolase (EC 3.5.5.1), encoded by cluster_13647. Added from OtherAsp via addRxnsAndMets()
- H2O + Benzamide <-> NH3 + Benzoate in the cytoplasm. Acylamide aminohydrolase (EC 3.5.1.4), encoded by cluster_16268. Added from OtherAsp via addRxnsAndMets()
- H2O + oxygen + D-Ornithine -> hydrogen peroxide + NH3 + 5-Amino-2-oxopentanoic acid in the peroxisome. D-Ornithine:oxygen oxidoreductase (deaminating) (EC 1.4.3.3), encoded by cluster_12104. Added from OtherAsp via addRxnsAndMets()
- H2O + oxygen + D-Arginine -> hydrogen peroxide + NH3 + 5-Guanidino-2-oxopentanoate in the peroxisome. D-Arginine:oxygen oxidoreductase (deaminating) (EC 1.4.3.3), encoded by cluster_12104. Added from OtherAsp via addRxnsAndMets()
- H2O + Acetylcholine -> acetate + choline in the cytoplasm. Acetylcholine aectylhydrolase (EC 3.1.1.7, 3.1.1.8), encoded by cluster_271. Added from OtherAsp via addRxnsAndMets()
- oxygen + D-proline -> hydrogen peroxide + 1-Pyrroline-2-carboxylate in the peroxisome. D-Proline:oxygen oxidoreductase (EC 1.4.3.3), encoded by cluster_12104. Added from OtherAsp via addRxnsAndMets()
- alpha-aminopropiononitrile + 2 H2O <-> NH3 + Alanine in the cytoplasm. alpha-Aminopropiononitrile aminohydrolase (EC 3.5.5.1), encoded by cluster_13647. Added from OtherAsp via addRxnsAndMets()
- H2O + oxygen + Cephalosporin C -> hydrogen peroxide + NH3 + (7R)-7-(5-Carboxy-5-oxopentanoyl)aminocephalosporinate in the peroxisome. cephalosporin C:oxygen oxidoreductase (deaminating) (EC 1.4.3.3), encoded by cluster_12104. Added from OtherAsp via addRxnsAndMets()
- H2O + oxygen + glycine -> hydrogen peroxide + glyoxylate + NH3 in the peroxisome. glycine:oxygen oxidoreductase (deaminating); (EC 1.4.3.3, 1.4.3.19), encoded by cluster_12104. Added from OtherAsp via addRxnsAndMets()
- glyoxylate [peroxisome] -> glyoxylate [cytoplasm]. Xanthine gap2, no gene assigned.
- oxygen + cis-4-Hydroxy-D-proline -> hydrogen peroxide + 1-Pyrroline-4-hydroxy-2-carboxylate in the peroxisome. cis-4-Hydroxy-D-proline:oxygen oxidoreductase (deaminating) (EC 1.4.3.3), encoded by cluster_12104. Added from OtherAsp via addRxnsAndMets()
- 2 H2O + 3-Indoleacetonitrile <-> indole-3-acetate + NH3 in the cytoplasm. 3-Indoleacetonitrile aminohydrolase (EC 3.5.5.1), encoded by cluster_13647. Added from OtherAsp via addRxnsAndMets()
- H2O + indole-3-acetamide <-> indole-3-acetate + NH3 in the cytoplasm. Indole-3-acetamide amidohydrolase (EC 3.5.1.4, 3.5.1.-), encoded by cluster_16268. Added from OtherAsp via addRxnsAndMets()
- H2O + NPC -> SN-38 + 4-Amino-1-piperidinecarboxylic acid in the extracellular. OtherAsp_R08258_Extracellular_Extracellular (EC 3.1.1.1), encoded by cluster_13771. Added from OtherAsp via addRxnsAndMets()
- H2O + Capecitabine -> CO2 + 5'-Deoxy-5-fluorocytidine + 1-Pentanol in the extracellular. capecitabine hydrolase (EC 3.1.1.1), encoded by cluster_13771. Added from OtherAsp via addRxnsAndMets()
- (R)-2,3-dihydroxy-3-methylbutanoate -> H2O + (R)-3-methyl-2-oxobutanoate in the mitochondrion. (R)-2,3-Dihydroxy-3-methylbutanoate hydro-lyase (EC 4.2.1.9), encoded by cluster_6236. Added from fumigatus via addRxnsAndMets()
- 15(S)-HPETE <-> 11H-14,15-EETA in the cytoplasm. OtherAsp_R07043 (EC 1.14.14.1), encoded by cluster_3529. Added from OtherAsp via addRxnsAndMets()
- H2O + 11H-14,15-EETA <-> 11,14,15-THETA in the cytoplasm. OtherAsp_R07045 (EC 1.14.14.1), encoded by cluster_3529. Added from OtherAsp via addRxnsAndMets()
- 6 (R)-2,3-dihydroxy-3-methylbutanoate -> 9 H2O + 5 (S)-3-Methyl-2-oxopentanoic acid in the cytoplasm. Dihydroxy-acid dehydratase (EC 4.2.1.9), encoded by cluster_6236. Added from fumigatus via addRxnsAndMets()
- (R)-3-hydroxy-3-methyl-2-oxobutanoate -> H2O + (R)-3-methyl-2-oxobutanoate in the cytoplasm. Dihydroxy-acid dehydratase (EC 4.2.1.9), encoded by cluster_6236. Added from fumigatus via addRxnsAndMets()
- (R)-2,3-Dihydroxy-3-methylpentanoate -> H2O + (S)-3-Methyl-2-oxopentanoic acid in the cytoplasm. 2,3-Dihydroxy-3-methylbutanoate hydro-lyase (EC 4.2.1.9), encoded by cluster_6236. Added from fumigatus via addRxnsAndMets()
- (R)-2,3-dihydroxy-3-methylbutanoate -> H2O + (R)-3-methyl-2-oxobutanoate in the cytoplasm. Fructose-2,6-bisphosphatase (EC 4.2.1.9), encoded by cluster_6236. Added from fumigatus via addRxnsAndMets()
- H2O + Irinotecan -> SN-38 + 1,4'-Bipiperidine-1'-carboxylic acid in the extracellular. OtherAsp_R08255_Extracellular_Extracellular (EC 3.1.1.1), encoded by cluster_13771. Added from OtherAsp via addRxnsAndMets()
- 15(S)-HPETE <-> 15H-11,12-EETA in the cytoplasm. OtherAsp_R07042 (EC 1.14.14.1), encoded by cluster_3529. Added from OtherAsp via addRxnsAndMets()
- H2O + 15H-11,12-EETA <-> 11,12,15-THETA in the cytoplasm. OtherAsp_R07044 (EC 1.14.14.1), encoded by cluster_3529. Added from OtherAsp via addRxnsAndMets()
- (2R,3R)-2,3-dihydroxy-3-methylpentanoate -> H2O + (S)-3-Methyl-2-oxopentanoic acid in the mitochondrion. (R)-2,3-Dihydroxy-3-methylpentanoate hydro-lyase (EC 4.2.1.9), encoded by cluster_6236. Added from fumigatus via addRxnsAndMets()
- 2,3-Dihydroxy-3-methylpentanoate -> H2O + (S)-3-Methyl-2-oxopentanoic acid in the cytoplasm. (R)-2,3-Dihydroxy-3-methylpentanoate hydro-lyase (EC 4.2.1.9), encoded by cluster_6236. Added from fumigatus via addRxnsAndMets()
- H2O + O-succinyl-L-homoserine -> NH3 + 2-oxobutanoate + succinate in the cytoplasm. O-Succinyl-L-homoserine succinate-lyase (deaminating; 2-oxobutanoate-forming) (EC 2.5.1.48), encoded by cluster_7216. Added from OtherAsp via addRxnsAndMets()
- Sedoheptulose 1,7-bisphosphate <-> D-erythrose 4-phosphate + glycerone phosphate in the cytoplasm. sedoheptulose 1,7-bisphosphate D-glyceraldehyde-3-phosphate-lyase (EC 4.1.2.13), encoded by cluster_14447. Added from OtherAsp via addRxnsAndMets()
- D-Fructose 1,6-bisphosphate <-> D-glyceraldehyde 3-phosphate + glycerone phosphate in the cytoplasm. D-fructose-1,6-bisphosphate D-glyceraldehyde-3-phosphate-lyase (glycerone-phosphate-forming) (EC 4.1.2.13), encoded by cluster_14447. Added from OtherAsp via addRxnsAndMets()
- D-Fructose 1-phosphate <-> D-glyceraldehyde + glycerone phosphate in the cytoplasm. D-fructose 1-phosphate D-glyceraldehyde-3-phosphate-lyase (EC 4.1.2.13), encoded by cluster_14447. Added from OtherAsp via addRxnsAndMets()
- H2O + Naringin -> L-Rhamnose + Naringenin 7-O-beta-D-glucoside in the extracellular. alpha-l-rhamnosidase (EC 3.2.1.40), encoded by cluster_5122. Added from niger via addRxnsAndMets()
- L-Rhamnose [extracellular] -> L-Rhamnose [cytoplasm]. Rhamnose uptake, no gene assigned.
- H2O + phytoceramides <-> free fatty acids + phytosphingosine in the extracellular. Phytoceramide amidohydrolase (EC 3.5.1.23), encoded by cluster_9517. Added from OtherAsp via addRxnsAndMets()
- H2O + dihydroceramides <-> free fatty acids + sphinganine in the extracellular. N-acylsphingosine amidohydrolase (EC 3.5.1.23), encoded by cluster_9517. Added from OtherAsp via addRxnsAndMets()
- H2O + ceramides <-> free fatty acids + Sphingosine in the extracellular. N-Acylsphingosine amidohydrolase (EC 3.5.1.23), encoded by cluster_9517. Added from OtherAsp via addRxnsAndMets()
- H2O + Isomaltose <-> D-glucose + alpha-D-glucose in the cytoplasm. Isomaltose 6-alpha-D-glucanohydrolase (EC 3.2.1.10), encoded by cluster_16980. Added from OtherAsp via addRxnsAndMets()
- H2O + beta-D-Glucoside <-> D-glucose + ROH in the cytoplasm. D-Glucoside glucohydrolase (EC 3.2.1.21), encoded by cluster_1084 or cluster_4708. Added from OtherAsp via addRxnsAndMets()
- H2O + Cyanoglycoside <-> D-glucose + Cyanohydrin in the cytoplasm. Cyanoglycoside glucohydrolase (EC 3.2.1.21), encoded by cluster_1084 or cluster_4708. Added from OtherAsp via addRxnsAndMets()
- cellobiose + H2O <-> 2 D-glucose in the cytoplasm. cellobiose glucohydrolase (EC 3.2.1.21, 3.2.1.74), encoded by cluster_1084 or cluster_4708. Added from OtherAsp via addRxnsAndMets()
- D-glucose + cis-2-Hydroxycinnamate -> H2O + cis-beta-D-Glucosyl-2-hydroxycinnamate in the cytoplasm. beta-D-Glucosyl-2-coumarinate glucohydrolase (EC 3.2.1.21), encoded by cluster_1084 or cluster_4708. Added from OtherAsp via addRxnsAndMets()
- H2O + G10545(n+1) <-> alpha-D-glucose + G10545(n) in the cytoplasm. OtherAsp_R06199_EXP_3 (EC 3.2.1.3, 3.2.1.10), encoded by cluster_16980. Added from OtherAsp via addRxnsAndMets()
- H2O + formamide -> NH3 + formate in the peroxisome. Formamide amidohydrolase (EC 3.5.1.49), encoded by cluster_5901. Added from OtherAsp via addRxnsAndMets()
- (GlcN)1(Ino(acyl)-P)1(Man)2(EtN)1(P)1 + Dolichyl phosphate D-mannose (G10617) <-> (GlcN)1(Ino(acyl)-P)1(Man)3(EtN)1(P)1 + Dolichyl phosphate (G10622) in the cytoplasm. OtherAsp_R05922 (EC 2.4.1.-), encoded by cluster_5903. Added from OtherAsp via addRxnsAndMets()
- adenine [extracellular] <-> adenine [cytoplasm]. adenine permease, encoded by cluster_1772. Added from niger via addRxnsAndMets()
- adenine + D-ribose 1-phosphate -> adenosine + phosphate in the cytoplasm. Purine nucleotide phosphorylase, xanthosine phosphorylase (EC 2.4.2.1), encoded by cluster_12813. Added from niger via addRxnsAndMets()
- adenine + H2O <-> hypoxanthine + NH3 in the cytoplasm. Adenine aminohydrolase (EC 3.5.4.2), encoded by cluster_7940. Added from OtherAsp via addRxnsAndMets()
- hypoxanthine [extracellular] <-> hypoxanthine [cytoplasm]. Hypoxanthine permease, encoded by cluster_1772. Added from niger via addRxnsAndMets()
- L-cysteate <-> CO2 + taurine in the cytoplasm. 3-sulfo-L-alanine carboxy-lyase (taurine-forming) (EC 4.1.1.15, 4.1.1.29, 4.1.1.122), encoded by cluster_2823. Added from OtherAsp via addRxnsAndMets()
- H2O + Linamarin <-> beta-D-glucose + Acetone cyanohydrin in the cytoplasm. beta-D-glucoside glucohydrolase (EC 3.2.1.21), encoded by cluster_1084 or cluster_4708. Added from OtherAsp via addRxnsAndMets()
- H2O + Dhurrin <-> beta-D-glucose + (S)-4-Hydroxymandelonitrile in the cytoplasm. beta-D-glucoside glucohydrolase (EC 3.2.1.21), encoded by cluster_1084 or cluster_4708. Added from OtherAsp via addRxnsAndMets()
- H2O + Daidzin <-> beta-D-glucose + Daidzein in the cytoplasm. daidzein 7-O-glucoside glucohydrolase (EC 3.2.1.21), encoded by cluster_1084 or cluster_4708. Added from OtherAsp via addRxnsAndMets()
- cellobiose + H2O <-> 2 beta-D-glucose in the cytoplasm. cellobiose glucohydrolase (EC 3.2.1.21), encoded by cluster_1084 or cluster_4708. Added from OtherAsp via addRxnsAndMets()
- H2O + Isoquercitrin <-> beta-D-glucose + Quercetin in the cytoplasm. quercetin 3-O-glucoside glucohydrolase (EC 3.2.1.21), encoded by cluster_1084 or cluster_4708. Added from OtherAsp via addRxnsAndMets()
- H2O + Naringenin 7-O-beta-D-glucoside <-> beta-D-glucose + naringenin in the cytoplasm. naringenin 7-O-beta-D-glucoside glucohydrolase (EC 3.2.1.21), encoded by cluster_1084 or cluster_4708. Added from OtherAsp via addRxnsAndMets()
- H2O + sucrose <-> D-glucose + D-fructose in the peroxisome. sucrose glucohydrolase (EC 3.2.1.10, 3.2.1.20, 3.2.1.26, 3.2.1.48), encoded by cluster_6953. Added from OtherAsp via addRxnsAndMets()
- H2O + Trehalose 6-phosphate <-> D-glucose + D-Glucose 6-phosphate in the peroxisome. OtherAsp_R06113_Peroxisome_Peroxisome (EC 3.2.1.93, 3.2.1.122), encoded by cluster_6953. Added from OtherAsp via addRxnsAndMets()
- H2O + alpha,alpha'-trehalose 6-phosphate <-> D-glucose + D-Glucose 6-phosphate in the peroxisome. alpha,alpha-Trehalose-6-phosphate phosphoglucohydrolase (EC 3.2.1.93, 3.2.1.122), encoded by cluster_6953. Added from OtherAsp via addRxnsAndMets()
- H2O + Isomaltose <-> D-glucose + alpha-D-glucose in the peroxisome. Isomaltose 6-alpha-D-glucanohydrolase (EC 3.2.1.10), encoded by cluster_6953. Added from OtherAsp via addRxnsAndMets()
- H2O + G10545(n+1) <-> alpha-D-glucose + G10545(n) in the peroxisome. OtherAsp_R06199_EXP_2_Peroxisome_Peroxisome (EC 3.2.1.3, 3.2.1.10), encoded by cluster_6953. Added from OtherAsp via addRxnsAndMets()
- H2O + starch -> D-glucose in the extracellular. alpha-amylase (EC 3.2.1.1), encoded by cluster_5122. Added from niger via addRxnsAndMets()
- H2O + Bromobenzene-2,3-oxide -> Bromobenzene-2,3-dihydrodiol in the cytoplasm. bromobenzene-2,3-oxide hydrolase (EC 3.3.2.9), encoded by cluster_10397. Added from OtherAsp via addRxnsAndMets()
- 5-aminolevulinate <-> (S)-4-amino-5-oxopentanoic acid in the cytoplasm. (S)-4-Amino-5-oxopentanoate 4,5-aminomutase (EC 5.4.3.8), encoded by cluster_10177. Added from OtherAsp via addRxnsAndMets()
- H2O + Aflatoxin B1-exo-8,9-epoxide -> Aflatoxin B1 diol in the cytoplasm. epoxide hydrolase (EC 3.3.2.9), encoded by cluster_10397. Added from OtherAsp via addRxnsAndMets()
- NADPH + Chanoclavine-I aldehyde -> NADP(+) + Dihydrochanoclavine-I aldehyde in the cytoplasm. chanoclavine-I aldehyde:NAD+ oxidoreductase (EC 1.3.1.100), encoded by cluster_11389. Added from fumigatus via addRxnsAndMets()
- H2O + mannosylinositol phosphorylceramide B (C26) -> mannose-1D-myo-inositol 1-phosphate + ceramide-2 (C26) in the mitochondrion. IPS phospholipase C (EC 3.1.4.-), encoded by cluster_6745. Added from fumigatus via addRxnsAndMets()
- 3-oxostearoyl-[acp] + NADPH -> 3-hydroxystearoyl-[acp] + NADP(+) in the cytoplasm. 3-oxoacyl-[acyl-carrier-protein] reductase (EC 1.1.1.100), encoded by cluster_13569 or cluster_13899 or cluster_7668. Added from niger via addRxnsAndMets()
- 2 N-Methyl-cyclo(L-Trp-L-Phe) <-> (-)-Ditryptophenaline in the cytoplasm. OtherAsp_R12415_EXP_2 (EC 1.-.-.-), encoded by cluster_10779. Added from OtherAsp via addRxnsAndMets()
- H2O + penicillins <-> Penicilloic acid in the extracellular. Penicillin hydrolase (EC 3.5.2.6), encoded by cluster_14005. Added from OtherAsp via addRxnsAndMets()
- H2O + oxygen + spermine -> hydrogen peroxide + spermidine + 3-aminopropanal in the extracellular. spermidine:oxygen oxidoreductase (spermidine-forming) (EC 1.5.3.16, 1.5.3.17), encoded by cluster_1766. Added from OtherAsp via addRxnsAndMets()
- H2O + oxygen + spermidine -> hydrogen peroxide + 4-aminobutanal + trimethylenediamine in the extracellular. spermidine:(acceptor) oxidoreductase (EC 1.5.3.14, 1.5.99.6), encoded by cluster_1766. Added from OtherAsp via addRxnsAndMets()
- NAD(+) + myo-inositol <-> NADH + hydrogen + 2,4,6/3,5-Pentahydroxycyclohexanone in the peroxisome. myo-Inositol:NAD+ 2-oxidoreductase (EC 1.1.1.18), encoded by cluster_13365. Added from OtherAsp via addRxnsAndMets()
- NADPH + hydrogen + 3-Ketoglutaryl-[acp] methyl ester <-> NADP(+) + 3-Hydroxyglutaryl-[acp] methyl ester in the peroxisome. 3-hydroxyglutaryl-[acp]-methyl-ester:NADP+ oxidoreductase (EC 1.1.1.100), encoded by cluster_15047. Added from OtherAsp via addRxnsAndMets()
- NADP(+) + 3-hydroxydecanoyl-[acp] <-> NADPH + 3-oxodecanoyl-[acp] in the peroxisome. (3R)-3-hydroxydecanoyl-[acyl-carrier-protein]:NADP+ oxidoreductase (EC 1.1.1.100, 1.1.1.-, 2.3.1.85, 2.3.1.86), encoded by cluster_15047. Added from OtherAsp via addRxnsAndMets()
- NADP(+) + 3-hydroxypalmitoyl-[acp] <-> NADPH + hydrogen + 3-oxopalmitoyl-[acp] in the peroxisome. (3R)-3-hydroxypalmitoyl-[acyl-carrier-protein]:NADP+ oxidoreductase (EC 1.1.1.100, 1.1.1.-, 2.3.1.85, 2.3.1.86), encoded by cluster_15047. Added from OtherAsp via addRxnsAndMets()
- NADP(+) + 3-hydroxyhexanoyl-[acp] <-> NADPH + hydrogen + 3-oxohexanoyl-[acp] in the peroxisome. (3R)-3-hydroxyhexanoyl-[acyl-carrier-protein]:NADP+ oxidoreductase (EC 1.1.1.100, 1.1.1.-, 2.3.1.85, 2.3.1.86), encoded by cluster_15047. Added from OtherAsp via addRxnsAndMets()
- NADP(+) + 3-hydroxyoctanoyl-[acp] <-> NADPH + hydrogen + 3-oxooctanoyl-[acp] in the peroxisome. (3R)-3-hydroxyoctanoyl-[acyl-carrier-protein]:NADP+ oxidoreductase (EC 1.1.1.100, 1.1.1.-, 2.3.1.85, 2.3.1.86), encoded by cluster_15047. Added from OtherAsp via addRxnsAndMets()
- NADPH + hydrogen + 3-Ketopimeloyl-[acp] methyl ester <-> NADP(+) + 3-Hydroxypimeloyl-[acp] methyl ester in the peroxisome. 3-hydroxypimeloyl-[acp]-methyl-ester:NADP+ oxidoreductase (EC 1.1.1.100), encoded by cluster_15047. Added from OtherAsp via addRxnsAndMets()
- NADPH + hydrogen + 3-oxostearoyl-[acp] <-> NADP(+) + 3-hydroxystearoyl-[acp] in the peroxisome. OtherAsp_R07763_EXP_2_Peroxisome_Peroxisome (EC 1.1.1.100, 2.3.1.-), encoded by cluster_15047. Added from OtherAsp via addRxnsAndMets()
- NADP(+) + 3-hydroxybutyryl-[acp] <-> NADPH + hydrogen + Acetoacetyl-[acp] in the peroxisome. (3R)-3-hydroxybutanoyl-[acyl-carrier protein]:NADP+ oxidoreductase (EC 1.1.1.100, 1.1.1.-, 2.3.1.85, 2.3.1.86), encoded by cluster_15047. Added from OtherAsp via addRxnsAndMets()
- NAD(+) + 1D-chiro-Inositol <-> NADH + hydrogen + 1-Keto-D-chiro-inositol in the peroxisome. 1D-chiro-inositol:NAD+ oxidoreductase (EC 1.1.1.369), encoded by cluster_13365. Added from OtherAsp via addRxnsAndMets()
- NADP(+) + 3-hydroxymyristoyl-[acp] <-> NADPH + hydrogen + 3-oxomyristoyl-[acp] in the peroxisome. (3R)-3-hydroxytetradecanoyl-[acyl-carrier-protein]:NADP+ oxidoreductase (EC 1.1.1.100, 1.1.1.-, 2.3.1.85, 2.3.1.86), encoded by cluster_15047. Added from OtherAsp via addRxnsAndMets()
- NADP(+) + 3-hydroxylauroyl-[acp] <-> NADPH + hydrogen + 3-oxolauroyl-[acp] in the peroxisome. (3R)-3-hydroxydodecanoyl-[acyl-carrier-protein]:NADP+ oxidoreductase (EC 1.1.1.100, 1.1.1.-, 2.3.1.85, 2.3.1.86), encoded by cluster_15047. Added from OtherAsp via addRxnsAndMets()
- H2S + O-succinyl-L-homoserine -> L-homocysteine + succinate in the cytoplasm. O4-succinyl-L-homoserine:hydrogen sulfide S-(3-amino-3-carboxypropyl)transferase; (EC 2.5.1.48, 2.5.1.-), encoded by cluster_7216. Added from OtherAsp via addRxnsAndMets()
- H2O + (GlcA)1(GlcNAc)1(S)1 <-> sulfate + (GlcA)1(GlcNAc)1 in the extracellular. N-acetyl-D-glucosamine-6-sulfate 6-sulfohydrolase (EC 3.1.6.14), encoded by cluster_7576. Added from OtherAsp via addRxnsAndMets()
- H2O + G13073 <-> sulfate + G13074 in the extracellular. N-acetyl-D-glucosamine-6-sulfate 6-sulfohydrolase (EC 3.1.6.14), encoded by cluster_7576. Added from OtherAsp via addRxnsAndMets()
- H2O + mannosylinositol phosphorylceramide B (C26) -> ceramide-1 (C26) + mannose-1D-myo-inositol 1-phosphate in the cytoplasm. IPS phospholipase C (EC 3.1.4.-), encoded by cluster_6745. Added from fumigatus via addRxnsAndMets()
- L-Amino acid + 2-Oxo-5-methylthiopentanoic acid <-> 2-Oxo acid + Homomethionine in the peroxisome. homomethionine:2-oxo-acid aminotransferase (EC 2.6.1.-), encoded by cluster_11293. Added from OtherAsp via addRxnsAndMets()
- L-Amino acid + 2-Oxo-6-methylthiohexanoic acid <-> 2-Oxo acid + Dihomomethionine in the peroxisome. dihomomethionine:2-oxo-acid aminotransferase (EC 2.6.1.-), encoded by cluster_11293. Added from OtherAsp via addRxnsAndMets()
- ATP + L-cysteine + tRNA(Cys) -> AMP + L-cysteinyl-tRNA(Cys) + diphosphate in the cytoplasm. L-Cysteine:tRNA(Cys) ligase (AMP-forming) (EC 6.1.1.16), encoded by cluster_4246. Added from OtherAsp via addRxnsAndMets()
- dTDP-glucose <-> dTDP-galactose in the cytoplasm. dTDPglucose 4-epimerase (EC 5.1.3.2), encoded by cluster_10637. Added from OtherAsp via addRxnsAndMets()
- L-cysteine + O-succinyl-L-homoserine -> succinate + Cystathionine in the cytoplasm. OtherAsp_R02508_EXP_1 (EC 2.5.1.48), encoded by cluster_7216. Added from OtherAsp via addRxnsAndMets()
- L-phenylalanine <-> NH3 + cinnamate in the peroxisome. L-phenylalanine ammonia-lyase (trans-cinnamate-forming) (EC 4.3.1.24, 4.3.1.25), encoded by cluster_7495. Added from OtherAsp via addRxnsAndMets()
- GTP <-> 3',5'-cyclic GMP + diphosphate in the cytoplasm. GTP diphosphate-lyase (cyclizing; 3',5'-cyclic-GMP-forming) (EC 4.6.1.1, 4.6.1.2), encoded by cluster_2915. Added from OtherAsp via addRxnsAndMets()
- GDP-mannose <-> H2O + GDP-4-dehydro-6-deoxy-alpha-D-mannose in the cytoplasm. GDP-alpha-D-mannose 4,6-hydro-lyase (GDP-4-dehydro-alpha-D-rhamnose-forming); GDP-mannose 4,6-hydro-lyase (GDP-4-dehydro-6-deoxy-D-mannose-forming) (EC 4.2.1.47), encoded by cluster_11229. Added from fumigatus via addRxnsAndMets()
- H2O + chlorogenic acid <-> quinate + trans-caffeic acid in the extracellular. Chlorogenic acid hydrolase (EC 3.1.1.42), encoded by cluster_7897. Added from niger via addRxnsAndMets()
- ATP + L-glutamine + H2O + 6-Thioxanthine 5'-monophosphate -> AMP + L-glutamate + diphosphate + 6-Thioguanosine monophosphate in the cytoplasm. 6-thioxanthine 5'-monophosphate:L-glutamine amido-ligase (AMP-forming) (EC 6.3.5.2), encoded by cluster_10907. Added from OtherAsp via addRxnsAndMets()
- H2O + Genistin -> beta-D-glucose + Genistein in the cytoplasm. genistein 7-O-beta-D-glucoside glucohydrolase (EC 3.2.1.21), encoded by cluster_1084 or cluster_4708. Added from OtherAsp via addRxnsAndMets()
- NH3 + Acrylic acid <-> H2O + Acrylamide in the cytoplasm. OtherAsp_R05551 (EC 3.5.1.4), encoded by cluster_16268. Added from OtherAsp via addRxnsAndMets()
- L-cysteine + O-acetyl-L-homoserine -> acetate + L-cystathionine in the cytoplasm. O-Acetyl-L-homoserine succinate-lyase (adding cysteine) (EC 2.5.1.48), encoded by cluster_7216. Added from OtherAsp via addRxnsAndMets()
- NADPH + Chanoclavine-I aldehyde -> NADP(+) + Dihydrochanoclavine-I aldehyde in the mitochondrion. chanoclavine-I aldehyde:NAD+ oxidoreductase (EC 1.3.1.100), encoded by cluster_11389. Added from fumigatus via addRxnsAndMets()
- CDP-diacylglycerols + myo-inositol <-> CMP + 1-phosphatidyl-1D-myo-inositols in the cytoplasm. CDP-diacylglycerol:myo-inositol 3-phosphatidyltransferase (EC 2.7.8.11), encoded by cluster_13122. Added from OtherAsp via addRxnsAndMets()
- ATP + 1-phosphatidyl-1D-myo-inositols <-> ADP + 1-phosphatidyl-1D-myo-inositol 4-phosphates in the cytoplasm. ATP:1-Phosphatidyl-1D-myo-inositol 4-phosphotransferase (EC 2.7.1.67), encoded by cluster_7808. Added from OtherAsp via addRxnsAndMets()
- oxygen + 2 Ascorbate <-> 2 H2O + 2 Dehydroascorbate in the extracellular. L-ascorbate:oxygen oxidoreductase (EC 1.10.3.3), encoded by cluster_2271. Added from OtherAsp via addRxnsAndMets()
- oxygen + Reduced FMN + Ethylnitronate -> H2O + FMN + acetaldehyde + nitrite in the peroxisome. ethylnitronate:oxygen 2-oxidoreductase (nitrite-forming) (EC 1.13.12.16), encoded by cluster_12103. Added from OtherAsp via addRxnsAndMets()
- GDP-mannose <-> H2O + GDP-4-dehydro-6-deoxy-alpha-D-mannose in the mitochondrion. GDP-alpha-D-mannose 4,6-hydro-lyase (GDP-4-dehydro-alpha-D-rhamnose-forming); GDP-mannose 4,6-hydro-lyase (GDP-4-dehydro-6-deoxy-D-mannose-forming) (EC 4.2.1.47), encoded by cluster_11229. Added from fumigatus via addRxnsAndMets()
- H2O + 1a,11b-Dihydro-4,9-dimethylbenz[a]anthra[3,4-b]oxirene -> trans-3,4-Dihydro-3,4-dihydroxy-7,12-dimethylbenz[a]anthracene in the cytoplasm. microsomal epoxide hydrolase (EC 3.3.2.9), encoded by cluster_10397. Added from OtherAsp via addRxnsAndMets()
- 4 hydrogen + oxygen + 4 Fe2+ -> 2 H2O + 4 Fe3+ in the extracellular. Fe(II):oxygen oxidoreductase; (EC 1.16.3.1), encoded by cluster_2271. Added from OtherAsp via addRxnsAndMets()
- NADPH [cytoplasm] + Ubiquinone [mitochondrion] -> NADP(+) [cytoplasm] + ubiquinol [mitochondrion]. NADPH dehydrogenase (quinone) (NADPH oxidase) (EC 1.6.99.1), encoded by cluster_4141. Added from niger via addRxnsAndMets()
- H2O + Bromobenzene-3,4-oxide -> Bromobenzene-3,4-dihydrodiol in the cytoplasm. bromobenzene-3,4-oxide hydrolase (EC 3.3.2.9), encoded by cluster_10397. Added from OtherAsp via addRxnsAndMets()
- L-serine <-> D-Serine in the cytoplasm. serine racemase (EC 5.1.1.10, 5.1.1.18), encoded by cluster_6521. Added from OtherAsp via addRxnsAndMets()
- Cellodextrin + (n-2) C00001 <-> cellobiose + (n-2) C00031 in the cytoplasm. 1,4-beta-D-Glucan glucohydrolase (EC 3.2.1.21, 3.2.1.74), encoded by cluster_1084 or cluster_4708. Added from OtherAsp via addRxnsAndMets()
- phosphate + diphosphate + S-adenosyl-L-methionine <-> ATP + H2O + L-methionine in the cytoplasm. ATP:L-methionine S-adenosyltransferase (EC 2.5.1.6), encoded by cluster_12754. Added from OtherAsp via addRxnsAndMets()
- ATP <-> 3',5'-cyclic AMP + diphosphate in the cytoplasm. ATP diphosphate-lyase (cyclizing; 3',5'-cyclic-AMP-forming) (EC 4.6.1.1), encoded by cluster_2915. Added from OtherAsp via addRxnsAndMets()
- H2O + Lotaustralin -> beta-D-glucose + (2R)-2-Hydroxy-2-methylbutanenitrile in the cytoplasm. beta-D-glucoside glucohydrolase (EC 3.2.1.21), encoded by cluster_1084 or cluster_4708. Added from OtherAsp via addRxnsAndMets()
- H2O + 4-Guanidinobutanamide <-> NH3 + 4-Guanidinobutanoate in the cytoplasm. 4-Guanidinobutanamide amidohydrolase (EC 3.5.1.4), encoded by cluster_16268. Added from OtherAsp via addRxnsAndMets()
- NADPH + ubiquinone -> NADP(+) + ubiquinol in the mitochondrion. NADPH dehydrogenase (quinone) (NADPH oxidase) (EC 1.6.99.1), encoded by cluster_11389. Added from fumigatus via addRxnsAndMets()
- L-asparagine + ATP + tRNA(Asn) -> AMP + L-asparaginyl-tRNA(Asn) + diphosphate in the cytoplasm. L-Asparagine:tRNA(Asn) ligase (AMP-forming) (EC 6.1.1.22), encoded by cluster_1428 or cluster_481. Added from OtherAsp via addRxnsAndMets()
- H2O + Rutin -> L-Rhamnose + Isoquercitrin in the extracellular. alpha-L-rhamnosidase (EC 3.2.1.40), encoded by cluster_5122. Added from niger via addRxnsAndMets()
- trans-3-Hydroxy-L-proline <-> H2O + 1-Pyrroline-2-carboxylate in the cytoplasm. trans-3-hydroxy-L-proline hydro-lyase (1-pyrroline-2-carboxylate-forming) (EC 4.2.1.77), encoded by cluster_12498. Added from OtherAsp via addRxnsAndMets()
- 3-sulfino-L-alanine <-> CO2 + Hypotaurine in the cytoplasm. 3-sulfino-L-alanine carboxy-lyase (EC 4.1.1.15, 4.1.1.29), encoded by cluster_2823. Added from OtherAsp via addRxnsAndMets()
- ATP + H2O + L-Selenomethionine <-> phosphate + diphosphate + Se-Adenosylselenomethionine in the cytoplasm. ATP:L-selenomethione S-adenosyltransferase (EC 2.5.1.6), encoded by cluster_12754. Added from OtherAsp via addRxnsAndMets()
- H2O + Hesperidin -> L-Rhamnose + hesperetin 7-O-β-D-glucoside in the extracellular. alpha-L-rhamnosidase (EC 3.2.1.40), encoded by cluster_5122. Added from niger via addRxnsAndMets()
- S-adenosyl-L-methionine + 2-Hydroxyestradiol -> S-adenosyl-L-homocysteine + 2-Methoxy-17beta-estradiol in the cytoplasm. OtherAsp_R04764 (EC 2.1.1.6), encoded by cluster_15467. Added from OtherAsp via addRxnsAndMets()
- 2-oxoglutarate + gamma-aminobutyrate -> L-glutamate + succinate semialdehyde in the cytoplasm. 4-aminobutyrate aminotransferase (EC 2.6.1.19), encoded by cluster_8277.
- Ala_Asp [extracellular] -> Ala_Asp [cytoplasm]. Ala_Asp uptake, no gene assigned.
- Ala_Asp -> L-alanine + L-aspartate in the cytoplasm. Ala_Asp cleavage, no gene assigned.
- L-aspartate <-> beta-alanine + CO2 in the cytoplasm. L-aspartate 1-carboxy-lyase (beta-alanine-forming) (EC 4.1.1.11, 4.1.1.15), encoded by cluster_2823. Added from OtherAsp via addRxnsAndMets()
- Met_Ala [extracellular] -> Met_Ala [cytoplasm]. Met_Ala uptake, no gene assigned.
- Met_Ala -> L-alanine + L-methionine in the cytoplasm. Met_Ala cleavage, no gene assigned.
- Tyramine [extracellular] -> Tyramine [cytoplasm]. Tyramine uptake, no gene assigned.
- H2O + oxygen + Tyramine -> hydrogen peroxide + NH3 + 4-Hydroxyphenylacetaldehyde in the cytoplasm. tyramine:oxygen oxidoreductase(deaminating)(flavin-containing) (EC 1.4.3.-, 1.4.3.21, 1.4.3.4, 1.4.9.2), encoded by cluster_3637. Added from OtherAsp via addRxnsAndMets()
- L-Lyxose [extracellular] -> L-Lyxose [cytoplasm]. L_Lyxose uptake, no gene assigned.
- L-Lyxose <-> L-xylulose in the cytoplasm. L_Lyxose gap, no gene assigned.
- Arbutin + H2O -> beta-D-glucose + Hydroquinone in the extracellular. Arbutin hydrolysis, encoded by cluster_3320 or cluster_2612.
- beta-D-glucose + oxygen -> D-glucono-1,5-lactone + hydrogen peroxide in the extracellular. Glucose oxidase (EC 1.1.3.4), encoded by cluster_5558. Added from niger via addRxnsAndMets()
- 4-Hydroxyphenylacetate [extracellular] -> 4-Hydroxyphenylacetate [cytoplasm]. 4HPA uptake, no gene assigned.
- 3-Hydroxyphenylacetate [extracellular] -> 3-Hydroxyphenylacetate [cytoplasm]. 3HPA uptake, no gene assigned.
- 3-Hydroxyphenylacetate + NADPH + oxygen -> H2O + NADP(+) + homogentisate in the cytoplasm. 3HPA r2, no gene assigned.
- L-Norvaline [extracellular] -> L-Norvaline [cytoplasm]. Norvaline uptake, no gene assigned.
- L-Norvaline [cytoplasm] -> L-Norvaline [mitochondrion]. Norvaline gap2, no gene assigned.
- L-Norvaline -> NH3 + 2-oxopentanoate in the mitochondrion. Norvaline gap3, no gene assigned.
- 2-oxopentanoate + coenzyme A -> isobutyryl-CoA + CO2 in the mitochondrion. Norvaline gap4, no gene assigned.
- 2-Methylprop-2-enoyl-CoA + H2O -> (S)-3-Hydroxyisobutyryl-CoA in the mitochondrion. Norvaline gap5, no gene assigned.
- (S)-3-Hydroxyisobutyryl-CoA + H2O -> coenzyme A + (S)-3-Hydroxyisobutyrate in the mitochondrion. Norvaline gap6, no gene assigned.
- Gentiobiose -> 2 beta-D-glucose in the extracellular. Gentiobiose gap1, encoded by cluster_2603.
- Turanose -> alpha-D-glucose + D-fructose in the extracellular. Turanose gap1, no gene assigned.
- Palatinose -> alpha-D-glucose + D-fructose in the extracellular. Palatinose gap1, no gene assigned.
- b_Cyclodextrin -> alpha-D-glucose in the extracellular. b_Cyclodextrin gap1, no gene assigned.
- Adonitol [extracellular] -> Adonitol [cytoplasm]. Adonitol uptake, no gene assigned.
- g_Cyclodextrin -> alpha-D-glucose in the extracellular. g_Cyclodextrin gap1, no gene assigned.
- L-ornithine [extracellular] -> L-ornithine [cytoplasm]. L_Ornithine uptake, no gene assigned.
- Phenethylamine [extracellular] -> Phenethylamine [cytoplasm]. b_Phenylethylamine uptake, no gene assigned.
- H2O + oxygen + Phenethylamine -> hydrogen peroxide + NH3 + phenylacetaldehyde in the cytoplasm. Phenethylamine:oxygen oxidoreductase (deaminating) (EC 1.4.3.21, 1.4.3.4), encoded by cluster_3637. Added from OtherAsp via addRxnsAndMets()
- glycerone [extracellular] -> glycerone [cytoplasm]. Dihydroxy_Acetone uptake, no gene assigned.
- agmatine [extracellular] -> agmatine [cytoplasm]. Agmatine uptake, no gene assigned.
- 4-hydroxybenzoate [extracellular] -> 4-hydroxybenzoate [cytoplasm]. 4HBA uptake, no gene assigned.
- Urate + oxygen + H2O -> 5-hydroxyisourate + hydrogen peroxide in the cytoplasm. Xanthine gap1, no gene assigned.
- H2O + 5-hydroxyisourate -> allantoin + CO2 in the cytoplasm. Spontaneous conversion (EC 3.5.2.17), encoded by cluster_3343.
- Sorbic_Acid [extracellular] -> Sorbic_Acid [cytoplasm]. Sorbic_Acid uptake1, no gene assigned.
- Sorbic_Acid [cytoplasm] -> Sorbic_Acid [mitochondrion]. Sorbic_Acid uptake2, no gene assigned.
- Sorbic_Acid + ATP + coenzyme A -> Sorboyl_CoA + AMP + phosphate in the mitochondrion. Sorbic_Acid gap3, no gene assigned.
- Sorboyl_CoA -> crotonoyl-CoA + CO2 in the mitochondrion. Sorbic_Acid gap4, no gene assigned.